Reactions with no subsystem in Arabidopsis thaliana (part 1 of 15)
Subsystem of ARA (lmarmiesse/TIMViz), a genome-scale metabolic model of Arabidopsis thaliana. It holds 1384 reactions and 4815 genes.

1. RXN-11029 (RXN_11029), EC 2.4.1.227
   N-acetylmuramoyl-pentapeptide-diphospho-decaprenol + UDP-N-acetyl-α-D-glucosamine <=> H+ + UDP + N-acetylglucosamine--N-acetylmuramyl-(pentapeptide) pyrophosphoryl-decaprenol  (cytosol)
   Genes: AT1G73740 [AT1G73740.1]

2. RXN-10 (RXN_10), EC 6.3.4.5
   ATP + L-aspartate + O-ureidohomoserine <=> H+ + diphosphate + canavaninosuccinate + AMP  (cytosol)
   Genes: (AT4G24830 [AT4G24830.2]) or (AT4G24830 [AT4G24830.1])

3. RXN-22 (RXN_22), EC 4.3.2.1
   canavaninosuccinate <=> fumarate + L-canavanine  (cytosol)
   Genes: AT5G10920 [AT5G10920.1]

4. RXN-34 (RXN_34), EC 3.5.3.1
   H2O + L-canavanine <=> H+ + urea + L-canaline  (cytosol)
   Genes: (ARGAH1) or (ARGAH2 [AT4G08870.2]) or (ARGAH2)

5. RXN-10874 (RXN_10874)
   (22R,23R)-28-homocastasterone + phosphoadenosine-5'-phosphosulfate <=> H+ + adenosine 3',5'-bisphosphate + (22R,23R)-28-homocastasterone-22-O-sulfate  (cytosol)
   Genes: ST4A [AT2G14920.1]

6. RXN-10862 (RXN_10862), EC 3.6.1.5
   H2O + ADP <=> H+ + AMP + pI  (cytosol)
   Genes: (AT1G14240 [AT1G14240.3]) or (AT2G02970 [AT2G02970.1]) or (AT1G14250 [AT1G14250.1]) or (AT1G14240 [AT1G14240.2]) or (APY2 [AT5G18280.2]) or (NUDT7) or (AT1G14230 [AT1G14230.1]) or (AT4G19180 [AT4G19180.1]) or (AT1G14240 [AT1G14240.4]) or (APY1 [AT3G04080.1]) or (AT1G14240 [AT1G14240.1])

7. RXN-10869 (RXN_10869)
   (22R,23R)-28-homobrassinolide + phosphoadenosine-5'-phosphosulfate <=> H+ + adenosine 3',5'-bisphosphate + (22R,23R)-28-homobrassinolide-22-sulfate  (cytosol)
   Genes: ST4A [AT2G14920.1]

8. RXN-37 (RXN_37), EC 1.2.1.3
   H2O + NAD+ + 4-acetamidobutanal <=> 2 H+ + 4-acetamidobutanoate + NADH  (cytosol)
   Genes: (ALDH2B4 [AT3G48000.1]) or (ALDH22A1 [AT3G66658.1]) or (ALDH3H1 [AT1G44170.1]) or (ALDH3I1 [AT4G34240.1]) or (ALDH3F1 [AT4G36250.1]) or (ALDH2C4) or (ALDH2B7 [AT1G23800.1]) or (ALDH7B4 [AT1G54100.2]) or (ALDH7B4 [AT1G54100.1]) or (ALDH3H1 [AT1G44170.3]) or (ALDH3H1 [AT1G44170.2]) or (ALDH22A1 [AT3G66658.2]) or (ALDH3I1 [AT4G34240.2])

9. RXN-10851 (RXN_10851)
   2 H+ + 2 S-sulfanylglutathione <=> bisorganyltrisulfane + hydrogen sulfide  (cytosol)

10. DCYSDESULF-RXN (DCYSDESULF_RXN), EC 4.4.1.15
   H2O + D-cysteine <=> H+ + ammonia + pyruvate + hydrogen sulfide  (cytosol)
   Genes: D-CDES [AT1G48420.1]

11. RXN-8226 (RXN_8226)
   4 H2O + oxygen + 5 S <=> 3 H+ + sulfite + 2 hydrogen sulfide + thiosulfate  (cytosol)
   Genes: (NIA2) or (NIA1)

12. 1.2.1.31-RXN (_1_2_1_31_RXN)
   NAD(P)+ + H2O + (S)-2-amino-6-oxohexanoate <=> 2 H+ + L-2-aminoadipate + NAD(P)H  (cytosol)
   Genes: (ALDH7B4 [AT1G54100.1]) or (ALDH7B4 [AT1G54100.2])

13. RXN-10855 (RXN_10855), EC 1.2.1.31
   NAD(P)+ + 2 H2O + (S)-2,3,4,5-tetrahydropiperidine-2-carboxylate <=> H+ + L-2-aminoadipate + NAD(P)H  (cytosol)
   Genes: (ALDH7B4 [AT1G54100.1]) or (ALDH7B4 [AT1G54100.2])

14. ESTRADIOL-17-BETA-DEHYDROGENASE-RXN (ESTRADIOL_17_BETA_DEHYDROGENASE_RXN), EC 1.1.1.62
   NAD(P)+ + 17β-estradiol <=> H+ + estrone + NAD(P)H  (cytosol)
   Genes: (AT5G18210 [AT5G18210.1]) or (AT3G03980 [AT3G03980.1]) or (ChlADR) or (AT4G13180 [AT4G13180.1])

15. RXN-12084 (RXN_12084), EC 1.1.1.62
   17β-estradiol + NADP+ <=> H+ + NADPH + estrone  (cytosol)
   Genes: (AT5G18210 [AT5G18210.1]) or (AT3G03980 [AT3G03980.1]) or (ChlADR) or (AT4G13180 [AT4G13180.1]) or (HSD1 [AT5G50600.1])

16. 19-oxoandrostenedione 2-&beta:hydroxylase (RXN66_346), EC 1.14.14.1
   oxygen + Reduced-Flavoproteins + 19-oxoandrostenedione <=> formate + H2O + Oxidized-Flavoproteins + estrone  (cytosol)
   Genes: (CYP82G1) or (CYP82G1 [AT3G25180.2]) or (CYP714A2 [AT5G24900.1]) or (CYP82C2 [AT4G31970.1]) or (CYP82F1 [AT2G25160.1]) or (CYP82C3 [AT4G31950.1]) or (CYP82C4 [AT4G31940.1]) or (CYP714A1 [AT5G24910.1])

17. 3.5.1.91-RXN (_3_5_1_91_RXN)
   N-benzylformamide + H2O <=> formate + benzylamine  (cytosol)
   Genes: (LAF3 [AT3G55850.2]) or (LAF3 [AT3G55850.1])

18. formyltetrahydrofolate deformylase (FORMYLTHFDEFORMYL_RXN), EC 3.5.1.10
   H2O + 10-formyl-tetrahydrofolate <=> formate + H+ + tetrahydrofolate  (cytosol)
   Genes: (AT4G17360 [AT4G17360.1]) or (AT5G47435 [AT5G47435.1]) or (AT5G47435 [AT5G47435.2])

19. FORMAMIDASE-RXN (FORMAMIDASE_RXN), EC 3.5.1.49
   H2O + formamide <=> formate + H+ + ammonia  (cytosol)
   Genes: (AT4G37550 [AT4G37550.3]) or (AT4G37550 [AT4G37550.1]) or (AT4G37560 [AT4G37560.1]) or (AT4G37550 [AT4G37550.2])

20. 4,4-dimethyl-14α-formyl-5α-cholesta-8-en-3β-ol deformylase (RXN66_13)
   NADPH + oxygen + 4,4-dimethyl-14α-formyl-5α-cholesta-8-en-3β-ol <=> formate + H2O + 4,4-dimethyl-5-α-cholesta-8,14-dien-3-β-ol + NADP+  (cytosol)
   Genes: CYP51G1

21. RXN66-14 (RXN66_14), EC 1.3.1.70
   4,4-dimethyl-5α-cholesta-8-en-3-β-ol + NADP+ <=> H+ + NADPH + 4,4-dimethyl-5-α-cholesta-8,14-dien-3-β-ol  (cytosol)
   Genes: (FK) or (FK [AT3G52940.2])

22. 24,25-dihydrolanosterol 14-demethylase (RXN_13707), EC 1.14.13.70
   2 H+ + 3 oxygen + 3 NADPH + 24,25-dihydrolanosterol <=> formate + 4 H2O + 4,4-dimethyl-5-α-cholesta-8,14-dien-3-β-ol + 3 NADP+  (cytosol)
   Genes: CYP51G1

23. RXN-13708 (RXN_13708), EC 1.14.13.70
   2 H+ + 3 NADPH + 3 oxygen + 4α,14α-dimethyl-5α-cholesta-8,24-dien-3β-ol <=> formate + 4 H2O + 4α-methyl-5α-cholesta-8,14,24-trien-3β-ol + 3 NADP+  (cytosol)
   Genes: CYP51G1

24. GARTRANSFORMYL2-RXN (GARTRANSFORMYL2_RXN)
   formate + ATP + 5-phospho-ribosyl-glycineamide <=> H+ + ADP + 5'-phosphoribosyl-N-formylglycineamide + pI  (cytosol)
   Genes: AT1G31220

25. RXN-10841 (RXN_10841), EC 1.1.1.300
   all-trans-retinol + NADP+ <=> H+ + NADPH + all-trans-retinal  (cytosol)
   Genes: (AT1G64590 [AT1G64590.1]) or (AT5G53100 [AT5G53100.1]) or (AT2G37540 [AT2G37540.1]) or (AT4G23420 [AT4G23420.2]) or (AT5G53090 [AT5G53090.1]) or (AT5G15940 [AT5G15940.1]) or (AT5G50130 [AT5G50130.1]) or (AT4G09750 [AT4G09750.1]) or (AT4G24050 [AT4G24050.1]) or (AT4G23420 [AT4G23420.1]) or (AT4G11410 [AT4G11410.1]) or (FEY [AT4G27760.1]) or (AT4G23420 [AT4G23420.3]) or (AT5G02540 [AT5G02540.1]) or (Tic32-IVa [AT4G23430.2]) or (AT5G50130 [AT5G50130.2]) or (Tic32-IVa [AT4G23430.1]) or (Tic32-IVa [AT4G23430.3])

26. RXN-11065 (RXN_11065), EC 3.4.16.4
   3 H2O + 2 a peptidoglycan dimer (S. aureus) <=> H+ + 4 D-alanine + a peptidoglycan with D,D cross-link (S. aureus) + di-trans,octa-cis-undecaprenyl diphosphate  (cytosol)
   Genes: AT1G16650 [AT1G16650.1]

27. 3.4.16.4-RXN (_3_4_16_4_RXN)
   H2O + NAcMur-Peptide-NAcGlc-Undecaprenols <=> D-alanine + NAcMur-4Peptide-NAcGlc-Undecaprenols  (cytosol)
   Genes: AT1G16650 [AT1G16650.1]

28. DALADALALIG-RXN (DALADALALIG_RXN), EC 6.3.2.4
   2 D-alanine + ATP <=> H+ + ADP + D-alanyl-D-alanine + pI  (cytosol)
   Genes: (AT3G08840 [AT3G08840.2]) or (AT3G08840 [AT3G08840.3]) or (AT3G08840 [AT3G08840.1])

29. imidazole acetaldehyde reductase (RXN_10089), EC 1.2.1.3
   H2O + imidazole acetaldehyde + NAD+ <=> 2 H+ + 4-imidazoleacetate + NADH  (cytosol)
   Genes: (ALDH2B4 [AT3G48000.1]) or (ALDH22A1 [AT3G66658.1]) or (ALDH3H1 [AT1G44170.1]) or (ALDH3I1 [AT4G34240.1]) or (ALDH3F1 [AT4G36250.1]) or (ALDH2C4) or (ALDH2B7 [AT1G23800.1]) or (ALDH7B4 [AT1G54100.2]) or (ALDH7B4 [AT1G54100.1]) or (ALDH3H1 [AT1G44170.3]) or (ALDH3H1 [AT1G44170.2]) or (ALDH22A1 [AT3G66658.2]) or (ALDH3I1 [AT4G34240.2])

30. ACYLPHOSPHATASE-RXN (ACYLPHOSPHATASE_RXN), EC 3.6.1.7
   H2O + Acyl-Phosphates <=> H+ + Carboxylates + pI  (cytosol)
   Genes: AT5G03370 [AT5G03370.1]

31. LYSOPHOSPHOLIPASE-RXN (LYSOPHOSPHOLIPASE_RXN), EC 3.1.1.5
   H2O + 2-Acylglycero-Phosphocholines <=> H+ + L-1-glycero-3-phosphocholine + Carboxylates  (cytosol)
   Genes: (AT5G20060 [AT5G20060.1]) or (AT1G52700 [AT1G52700.1]) or (AT3G15650 [AT3G15650.1]) or (AT5G20060 [AT5G20060.2]) or (AT1G61850 [AT1G61850.2]) or (AT5G20060 [AT5G20060.3]) or (AT1G61850 [AT1G61850.1]) or (SOBER1 [AT4G22300.1])

32. CERAMIDASE-RXN (CERAMIDASE_RXN), EC 3.5.1.23
   H2O + Ceramides <=> sphingosine + Carboxylates  (cytosol)
   Genes: (AT5G58980 [AT5G58980.1]) or (AT2G38010 [AT2G38010.2]) or (AT1G07380 [AT1G07380.1]) or (AT2G38010 [AT2G38010.1])

33. GALACTOLIPASE-RXN (GALACTOLIPASE_RXN), EC 3.1.1.26
   2 H2O + D-Galactosyl-12-diacyl-glycerols <=> 2 H+ + 3-β-D-galactosyl-sn-glycerol + 2 Carboxylates  (cytosol)
   Genes: (PLA2A [AT2G26560.1]) or (AT2G30550 [AT2G30550.1]) or (DGL [AT1G05800.1]) or (PLA-I{gamma}1 [AT1G06800.1]) or (PLA-I{beta]2 [AT4G16820.1]) or (AT2G30550 [AT2G30550.2]) or (PLA-I{gamma}1 [AT1G06800.2]) or (AT1G51440 [AT1G51440.1]) or (AT2G31690 [AT2G31690.1])

34. ALDHDEHYDROG-RXN (ALDHDEHYDROG_RXN), EC 1.2.1.3
   H2O + NAD+ + Aldehydes <=> 2 H+ + NADH + Carboxylates  (cytosol)
   Genes: (ALDH2B4 [AT3G48000.1]) or (ALDH22A1 [AT3G66658.1]) or (ALDH3H1 [AT1G44170.1]) or (ALDH3I1 [AT4G34240.1]) or (ALDH3F1 [AT4G36250.1]) or (ALDH2C4) or (ALDH2B7 [AT1G23800.1]) or (ALDH7B4 [AT1G54100.2]) or (ALDH7B4 [AT1G54100.1]) or (ALDH3H1 [AT1G44170.3]) or (ALDH3H1 [AT1G44170.2]) or (ALDH22A1 [AT3G66658.2]) or (ALDH3I1 [AT4G34240.2])

35. Phytoceramidase (CERAMIDASE_YEAST_RXN), EC 3.5.1.23
   H2O + Phytoceramides <=> 4-hydroxysphinganine + Carboxylates  (cytosol)
   Genes: (AT5G58980 [AT5G58980.1]) or (AT2G38010 [AT2G38010.2]) or (AT1G07380 [AT1G07380.1]) or (AT2G38010 [AT2G38010.1])

36. AMINOACYLASE-RXN (AMINOACYLASE_RXN), EC 3.5.1.14
   N-Acyl-L-amino acid + H2O <=> L-Amino acid + Carboxylates  (cytosol)
   Genes: (AQI [AT4G38220.2]) or (AT1G44180 [AT1G44180.1]) or (AT1G44820 [AT1G44820.1]) or (AQI [AT4G38220.1])

37. ALDEHYDE-OXIDASE-RXN (ALDEHYDE_OXIDASE_RXN), EC 1.2.3.1
   H2O + oxygen + Aldehydes <=> H+ + hydrogen peroxide + Carboxylates  (cytosol)
   Genes: (XDH2 [AT4G34900.1]) or (AO1 [AT5G20960.2]) or (AO4 [AAO4]) or (AO1) or (AT1G02590 [AT1G02590.1]) or (AAO3) or (AAO2 [AT3G43600.1]) or (AAO3 [AT2G27150.2]) or (XDH1 [AT4G34890.1])

38. 3.5.5.1-RXN (_3_5_5_1_RXN)
   Nitriles + 2 H2O <=> ammonia + H+ + Carboxylates  (cytosol)
   Genes: (NIT1) or (NIT1 [AT3G44310.2]) or (NIT1 [AT3G44310.3]) or (NIT4) or (NIT3) or (NIT2)

39. heptaprenyldihydroxybenzoate methyltransferase (RXN_9287), EC 2.1.1.114
   3,4-dihydroxy-5-all-trans-heptaprenylbenzoate + S-adenosyl-L-methionine <=> H+ + S-adenosyl-L-homocysteine + 3-methoxy-4-hydroxy-5-all-trans-heptaprenylbenzoate  (cytosol)
   Genes: COQ3

40. octaprenyldihydroxybenzoate methyltransferase (RXN_9280), EC 2.1.1.114
   3,4-dihydroxy-5-all-trans-octaprenylbenzoate + S-adenosyl-L-methionine <=> H+ + 3-methoxy-4-hydroxy-5-all-trans-octaprenylbenzoate + S-adenosyl-L-homocysteine  (cytosol)
   Genes: COQ3

41. MRNA-GUANINE-N7--METHYLTRANSFERASE-RXN (MRNA_GUANINE_N7__METHYLTRANSFERASE_RXN), EC 2.1.1.56
   S-adenosyl-L-methionine + G(5')-ppp-R-[mRNA] <=> H+ + S-adenosyl-L-homocysteine + a 5'-(N7-methyl 5'-triphosphoguanosine)-(ribonucleotide)-[mRNA]  (cytosol)
   Genes: (AT3G20650 [AT3G20650.2]) or (AT3G52210 [AT3G52210.1]) or (AT3G09100 [AT3G09100.1]) or (AT5G01290 [AT5G01290.1]) or (AT3G52210 [AT3G52210.3]) or (AT5G28210 [AT5G28210.1]) or (AT3G09100 [AT3G09100.2]) or (AT3G20650 [AT3G20650.1]) or (AT3G52210 [AT3G52210.2])

42. Caffeate O-methyltransferase (CAFFEATE_O_METHYLTRANSFERASE_RXN), EC 2.1.1.68
   S-adenosyl-L-methionine + trans-caffeate <=> S-adenosyl-L-homocysteine + ferulate  (cytosol)
   Genes: OMT1

43. RXN-11856 (RXN_11856), EC 2.1.1.202
   Cytosine-34-tRNA-Precursors + S-adenosyl-L-methionine <=> S-adenosyl-L-homocysteine + a 5 methylcytosine34 in tRNA precursor  (cytosol)
   Genes: (AT4G40000 [AT4G40000.1]) or (AT2G22400 [AT2G22400.1]) or (DNMT2 [AT5G25480.1])

44. RXN-11857 (RXN_11857), EC 2.1.1.202
   S-adenosyl-L-methionine + Cytosine-40-tRNA-Precursors <=> S-adenosyl-L-homocysteine + 5-Methylcytosine-40-tRNA-Precursors  (cytosol)
   Genes: (AT4G40000 [AT4G40000.1]) or (AT2G22400 [AT2G22400.1]) or (DNMT2 [AT5G25480.1])

45. RXN-11858 (RXN_11858), EC 2.1.1.202
   Cytosine-48-tRNAs + S-adenosyl-L-methionine <=> H+ + S-adenosyl-L-homocysteine + 5-Methylcytosine-48-tRNAs  (cytosol)
   Genes: (AT4G40000 [AT4G40000.1]) or (AT2G22400 [AT2G22400.1]) or (DNMT2 [AT5G25480.1])

46. RXN-11859 (RXN_11859), EC 2.1.1.202
   Cytosine-49-tRNAs + S-adenosyl-L-methionine <=> H+ + S-adenosyl-L-homocysteine + 5-Methylcytosine-49-tRNAs  (cytosol)
   Genes: (AT4G40000 [AT4G40000.1]) or (AT2G22400 [AT2G22400.1]) or (DNMT2 [AT5G25480.1])

47. RXN-11845 (RXN_11845), EC 2.1.1.166
   23S-rRNA-uridine-2552 + S-adenosyl-L-methionine <=> H+ + S-adenosyl-L-homocysteine + 23S-rRNA-2-O-methyluridine2552  (cytosol)
   Genes: (AT4G25730 [AT4G25730.1]) or (AT5G01230 [AT5G01230.1])

48. RXN-10768 (RXN_10768), EC 2.1.1.141
   Jasmonic-Acids + S-adenosyl-L-methionine <=> S-adenosyl-L-homocysteine + a jasmonate methyl ester  (cytosol)
   Genes: (JMT [AT1G19640.1]) or (AT4G36470 [AT4G36470.1])

49. DNA-CYTOSINE-5--METHYLTRANSFERASE-RXN (DNA_CYTOSINE_5__METHYLTRANSFERASE_RXN), EC 2.1.1.37
   S-adenosyl-L-methionine + Cytidine-In-Single-Stranded-DNAs <=> H+ + S-adenosyl-L-homocysteine + 5-Methylcytosine-DNA  (cytosol)
   Genes: (DRM1 [AT5G15380.1]) or (MEE57 [AT4G13610.1]) or (DRM2 [AT5G14620.1]) or (CMT3 [AT1G69770.1]) or (DMT2 [AT4G14140.2]) or (DRM3 [AT3G17310.2]) or (CMT2 [AT4G19020.1]) or (DRM3 [AT3G17310.1]) or (AT4G08990 [AT4G08990.1]) or (MET1 [AT5G49160.1]) or (DMT2 [AT4G14140.1]) or (CMT1 [AT1G80740.1])

50. hexaprenyldihydroxybenzoate methyltransferase (_2_1_1_114_RXN), EC 2.1.1.114
   3,4-dihydroxy-5-all-trans-hexaprenylbenzoate + S-adenosyl-L-methionine <=> H+ + S-adenosyl-L-homocysteine + 3-methoxy-4-hydroxy-5-all-trans-hexaprenylbenzoate  (cytosol)
   Genes: COQ3

51. RXN-13403 (RXN_13403), EC 2.1.1.107
   uroporphyrinogen-III + 2 S-adenosyl-L-methionine <=> H+ + 2 S-adenosyl-L-homocysteine + precorrin-2  (cytosol)
   Genes: (UPM1 [AT5G40850.2]) or (UPM1 [AT5G40850.1])

52. RXNQT-4372 (RXNQT_4372)
   2-methyl-6-solanesyl-1,4-benzoquinol + S-adenosyl-L-methionine <=> S-adenosyl-L-homocysteine + plastoquinol-9  (cytosol)
   Genes: APG1 [VTE3]

53. RXN66-82 (RXN66_82), EC 2.1.1.49
   S-adenosyl-L-methionine + (S)-nicotine <=> S-adenosyl-L-homocysteine + nicotine isomethonium ion  (cytosol)
   Genes: AT3G53140 [AT3G53140.1]

54. 2.1.1.77-RXN (_2_1_1_77_RXN)
   a [protein]-L-β-isoaspartate + S-adenosyl-L-methionine <=> H+ + S-adenosyl-L-homocysteine + a protein L-β-isoaspartate α-methyl ester  (cytosol)
   Genes: (PIMT1 [AT3G48330.2]) or (PIMT2 [AT5G50240.2]) or (PIMT2 [AT5G50240.1]) or (PIMT2 [AT5G50240.3]) or (PIMT1 [AT3G48330.1])

55. RXN-11757 (RXN_11757), EC 2.1.1.114
   34-Dihydroxy-5-Polyprenylbenzoates + S-adenosyl-L-methionine <=> H+ + S-adenosyl-L-homocysteine + 3-Methoxy-4-Hydroxy-5-Polyprenylbenzoate  (cytosol)
   Genes: COQ3

56. tRNA (N2-methylguanine10-N2)-methyltransferase (RXN_12372)
   an N2-methylguanine10 in tRNA + S-adenosyl-L-methionine <=> H+ + S-adenosyl-L-homocysteine + a tRNA containing N2 dimethylguanine  (cytosol)
   Genes: (AT3G02320 [AT3G02320.1]) or (AT3G56330 [AT3G56330.1]) or (AT5G15810 [AT5G15810.1])

57. RXN-12373 (RXN_12373), EC 2.1.1.213
   Guanine10-in-tRNA + 2 S-adenosyl-L-methionine <=> 2 H+ + 2 S-adenosyl-L-homocysteine + a tRNA containing N2 dimethylguanine  (cytosol)
   Genes: (AT3G02320 [AT3G02320.1]) or (AT3G56330 [AT3G56330.1]) or (AT5G15810 [AT5G15810.1])

58. tRNA (guanine10-N2)-methyltransferase (RXN_12369)
   Guanine10-in-tRNA + S-adenosyl-L-methionine <=> H+ + S-adenosyl-L-homocysteine + an N2-methylguanine10 in tRNA  (cytosol)
   Genes: (AT3G02320 [AT3G02320.1]) or (AT3G56330 [AT3G56330.1]) or (AT5G15810 [AT5G15810.1])

59. 2.1.1.62-RXN (_2_1_1_62_RXN)
   m7G(5')pppAm + S-adenosyl-L-methionine <=> H+ + S-adenosyl-L-homocysteine + m7G(5')pppm6Am  (cytosol)
   Genes: (MTA [AT4G10760.1]) or (EMB1691 [AT4G09980.1])

60. RXN1F-28 (RXN1F_28), EC 2.1.1.141
   S-adenosyl-L-methionine + (-)-jasmonate <=> S-adenosyl-L-homocysteine + (-)-jasmonic acid methyl ester  (cytosol)
   Genes: (JMT [AT1G19640.1]) or (AT4G36470 [AT4G36470.1])

61. RXN-11602 (RXN_11602), EC 2.1.1.191
   23S-rRNA-cytosine-1962 + S-adenosyl-L-methionine <=> H+ + S-adenosyl-L-homocysteine + 23S-rRNA-5-methylcytosine1962  (cytosol)
   Genes: AT1G54310 [AT1G54310.2]

62. RXN-11637 (RXN_11637), EC 2.1.1.198
   S-adenosyl-L-methionine + 16S-rRNA-cytidine1402 <=> H+ + S-adenosyl-L-homocysteine + 16S-rRNA-2-O-methylcytidine1402  (cytosol)
   Genes: AT1G45110 [AT1G45110.1]

63. RXN-11638 (RXN_11638), EC 2.1.1.199
   S-adenosyl-L-methionine + 16S-rRNA-cytidine1402 <=> H+ + S-adenosyl-L-homocysteine + 16S-rRNA-N4-methylcytidine1402  (cytosol)
   Genes: AT5G10910 [AT5G10910.1]

64. RXN-12459 (RXN_12459), EC 2.1.1.221
   Guanine9-in-tRNA + S-adenosyl-L-methionine <=> H+ + S-adenosyl-L-homocysteine + an N1-methylguanine9 in tRNA  (cytosol)
   Genes: (TRM10 [AT5G47680.1]) or (AT3G56120 [AT3G56120.1]) or (AT4G27340 [AT4G27340.1])

65. RXN-12472 (RXN_12472), EC 2.1.1.217
   H+ + an adenine22 in tRNA + S-adenosyl-L-methionine <=> S-adenosyl-L-homocysteine + N1-methyladenine22 in tRNA  (cytosol)
   Genes: AT5G14600 [AT5G14600.1]

66. RXN0-5419 (RXN0_5419)
   Nonmethylated-Ribosomal-Protein-L11s + S-adenosyl-L-methionine <=> S-adenosyl-L-homocysteine + Methylated-Ribosomal-Protein-L11s  (cytosol)
   Genes: AT5G53920 [AT5G53920.1]

67. RXN3O-54 (RXN3O_54), EC 2.1.1.201
   2-methoxy-6-all trans-hexaprenyl-2-methoxy-1,4-benzoquinol + S-adenosyl-L-methionine <=> H+ + S-adenosyl-L-homocysteine + 6-methoxy-3-methyl-2-all-trans-hexaprenyl-1,4-benzoquinol  (cytosol)
   Genes: (AT5G57300 [AT5G57300.1]) or (AT5G57300 [AT5G57300.2]) or (AT5G57300 [AT5G57300.3])

68. TRNA-GUANINE-N7--METHYLTRANSFERASE-RXN (TRNA_GUANINE_N7__METHYLTRANSFERASE_RXN), EC 2.1.1.33
   Guanine46-in-tRNA + S-adenosyl-L-methionine <=> S-adenosyl-L-homocysteine + an N7-methylguanine46 in tRNA  (cytosol)
   Genes: AT5G24840 [AT5G24840.1]

69. 2.1.1.100-RXN (_2_1_1_100_RXN)
   S-adenosyl-L-methionine + a [protein] c-terminal S-farnesyl-L-cysteine <=> S-adenosyl-L-homocysteine + a protein c-terminal s-farnesyl-l-cysteine methyl ester  (cytosol)
   Genes: (ATSTE14B [AT5G08335.1]) or (STE14A [AT5G23320.1])

70. RXN-11574 (RXN_11574), EC 2.1.1.173
   S-adenosyl-L-methionine + 23S-rRNA-guanine-2445 <=> H+ + S-adenosyl-L-homocysteine + N2-methylguanine2445 in 23S rRNA  (cytosol)
   Genes: (AT2G45030 [AT2G45030.1]) or (SCO1 [AT1G62750.1]) or (AT1G45332 [AT1G45332.1])

71. RXN-11586 (RXN_11586), EC 2.1.1.192
   2 S-adenosyl-L-methionine + 23S-rRNA-adenine-2503 <=> S-adenosyl-L-homocysteine + 5'-deoxyadenosine + L-methionine + 23S-rRNA-2-methyladenine2503  (cytosol)
   Genes: (AT3G19630 [AT3G19630.1]) or (AT2G39670 [AT2G39670.1]) or (AT2G39670 [AT2G39670.2]) or (AT1G60230 [AT1G60230.1])

72. RXN-11587 (RXN_11587)
   S-adenosyl-L-methionine + (2-trans-6-trans)-farnesoate <=> S-adenosyl-L-homocysteine + (2E,6E)-farnesyl methyl ester  (cytosol)
   Genes: (AT5G38100 [AT5G38100.1]) or (AT5G37990 [AT5G37990.1]) or (AT1G66720 [AT1G66720.1]) or (AT1G68040 [AT1G68040.1]) or (FAMT [AT3G44860.1]) or (AT3G44870 [AT3G44870.1]) or (PXMT1 [AT1G66700.3]) or (AT5G38100 [AT5G38100.2]) or (AT3G44840 [AT3G44840.1]) or (PXMT1 [AT1G66700.1]) or (AT5G37970 [AT5G37970.1]) or (AT1G15125 [AT1G15125.1]) or (AT1G66690 [AT1G66690.1]) or (AT5G38780 [AT5G38780.1])

73. RXN-11596 (RXN_11596), EC 2.1.1.181
   23S-rRNA-adenine-1618 + S-adenosyl-L-methionine <=> H+ + S-adenosyl-L-homocysteine + 23S-rRNA-N6-methyladenine1618  (cytosol)
   Genes: (FIO1 [AT2G21070.2]) or (FIO1 [AT2G21070.1]) or (DIM1B [AT5G66360.2]) or (DIM1A [AT2G47420.1]) or (FIO1 [AT2G21070.3])

74. RXN-11593 (RXN_11593), EC 2.1.1.178
   S-adenosyl-L-methionine + 16S-rRNA-cytosine1407 <=> H+ + 16S-rRNA-5-O-methylcytosine1407 + S-adenosyl-L-homocysteine  (cytosol)
   Genes: (AT4G26600 [AT4G26600.1]) or (OLI2 [AT5G55920.1]) or (AT3G13180 [AT3G13180.1])

75. ADENOSYLHOMOCYSTEINE-NUCLEOSIDASE-RXN (ADENOSYLHOMOCYSTEINE_NUCLEOSIDASE_RXN), EC 3.2.2.9
   S-ribosyl-L-homocysteine + adenine <=> S-adenosyl-L-homocysteine + H2O  (cytosol)
   Genes: (MTN1 [AT4G38800.1]) or (AT4G34840 [AT4G34840.1])

76. RXNQT-4155 (RXNQT_4155)
   S-adenosyl-L-methionine + 2-nonaprenyl-6-hydroxyphenol <=> S-adenosyl-L-homocysteine + 2-methoxy-6-(all-trans-nonaprenyl)phenol  (cytosol)
   Genes: COQ3

77. 2.1.1.125-RXN (_2_1_1_125_RXN)
   Histone-L-arginines + S-adenosyl-L-methionine <=> H+ + Histone-N-o-methyl-arginines + S-adenosyl-L-homocysteine  (cytosol)
   Genes: (SKB1 [AT4G31120.1]) or (PRMT6 [AT3G20020.2]) or (PRMT4B [AT3G06930.1]) or (SKB1 [AT4G31120.2]) or (PRMT3 [AT3G12270.1]) or (PRMT7 [AT4G16570.1]) or (PRMT4B [AT3G06930.2]) or (PRMT10 [AT1G04870.1]) or (PRMT10 [AT1G04870.2]) or (PRMT4A [AT5G49020.2]) or (PRMT1A [AT2G19670.1]) or (PRMT11 [AT4G29510.1]) or (PRMT6 [AT3G20020.1]) or (PRMT4A [AT5G49020.1])

78. AMINE-N-METHYLTRANSFERASE-RXN (AMINE_N_METHYLTRANSFERASE_RXN), EC 2.1.1.49
   S-adenosyl-L-methionine + All-Amines <=> S-adenosyl-L-homocysteine + a methylated amine  (cytosol)
   Genes: AT3G53140 [AT3G53140.1]

79. myricetin O-methyltransferase (RXN_8451)
   myricetin + S-adenosyl-L-methionine <=> H+ + S-adenosyl-L-homocysteine + laricitrin  (cytosol)
   Genes: OMT1 [AT5G54160]

80. HISTONE-LYSINE-N-METHYLTRANSFERASE-RXN (HISTONE_LYSINE_N_METHYLTRANSFERASE_RXN), EC 2.1.1.43
   S-adenosyl-L-methionine + histone-L-lysine <=> H+ + S-adenosyl-L-homocysteine + a [histone] N6-methyl-L-lysine  (cytosol)
   Genes: (AT4G18330 [AT4G18330.1]) or (ASHH1 [AT1G76710.1]) or (SUVH6 [AT2G22740.2]) or (SUVH6 [AT2G22740.1]) or (SDG16 [AT4G27910.1]) or (SDG4 [AT4G30860.1]) or (SDG37 [AT2G17900.1]) or (SUVR4 [AT3G04380.2]) or (SUVH5 [AT2G35160.1]) or (SDG21 [AT2G24740.1]) or (ATX2 [AT1G05830.2]) or (SUVR1 [AT1G04050.1]) or (AT4G18330 [AT4G18330.2]) or (SUVR2 [AT5G43990.5]) or (ATX1 [AT2G31650.1]) or (SDG14 [AT3G61740.1]) or (SUVR2 [AT5G43990.2]) or (SUVR2 [AT5G43990.1]) or (SUVH9 [AT4G13460.1]) or (SUVH3 [AT1G73100.1]) or (ATXR5 [AT5G09790.1]) or (ATXR2 [AT3G21820.1]) or (ATX2 [AT1G05830.1]) or (ASHH1 [AT1G76710.2]) or (AT3G08020 [AT3G08020.1]) or (SUVH4 [AT5G13960.1]) or (SUVR2 [AT5G43990.4]) or (SUVH9 [AT4G13460.2]) or (SWN [AT4G02020.1]) or (EFS [AT1G77300.2]) or (ATXR6 [AT5G24330.1]) or (SDG11 [AT2G05900.1]) or (SDG20 [AT3G03750.1]) or (AT2G18720 [AT2G18720.1]) or (EIF2 GAMMA [AT1G04170.1]) or (SUVR5 [AT2G23740.2]) or (SDG25 [AT5G42400.1]) or (SUVH1 [AT5G04940.1]) or (SDG20 [AT3G03750.2]) or (SUVR4 [AT3G04380.1]) or (SDG38 [AT5G06620.1]) or (ASHR2 [AT2G19640.1]) or (MEA [AT1G02580.1]) or (AT3G52100 [AT3G52100.1]) or (ATXR5 [AT5G09790.2]) or (AT3G62500 [AT3G62500.1]) or (ASHR2 [AT2G19640.2]) or (ASHH3 [AT2G44150.1]) or (SDG14 [AT3G61740.2]) or (ASHH4 [AT3G59960.1]) or (CLF [AT2G23380.1]) or (SUVH7 [AT1G17770.1]) or (SUVR5 [AT2G23740.1]) or (SUVH1 [AT5G04940.2]) or (SUVR2 [AT5G43990.3]) or (SUVH2 [AT2G33290.1]) or (EFS [AT1G77300.1]) or (SDG29 [AT5G53430.1])

81. 2.1.1.127-RXN (_2_1_1_127_RXN)
   [ribulose-1,5-bisphosphate-carboxylase]-lysine + 3 S-adenosyl-L-methionine <=> 3 H+ + 3 S-adenosyl-L-homocysteine + Fructose-BisPO4-Aldolase-Tri-Me-Lysine  (cytosol)
   Genes: (LSMT-L [AT1G14030.1]) or (AT3G07670 [AT3G07670.1])

82. 2.1.1.117-RXN (_2_1_1_117_RXN)
   (S)-scoulerine + S-adenosyl-L-methionine <=> H+ + S-adenosyl-L-homocysteine + S-tetrahydrocolumbamine  (cytosol)
   Genes: ndhD [ATCG01050.1]

83. RXN3O-178 (RXN3O_178), EC 2.1.1.41
   S-adenosyl-L-methionine + zymosterol <=> H+ + S-adenosyl-L-homocysteine + fecosterol  (cytosol)
   Genes: (SMT1 [AT5G13710.2]) or (SMT1)

84. 2.1.1.126-RXN (_2_1_1_126_RXN)
   Myelin-L-arginines + S-adenosyl-L-methionine <=> H+ + S-adenosyl-L-homocysteine + Myelin-N-o-methyl-arginines  (cytosol)
   Genes: PRMT7 [AT4G16570.1]

85. RXN0-5063 (RXN0_5063)
   N-6-isopentenyl adenosine37 in tRNA + S-sulfanyl-[sulfur acceptor] + 2 S-adenosyl-L-methionine <=> H+ + S-adenosyl-L-homocysteine + 2-methylthio-N-6-isopentyl adenosine-37 tRNA + 5'-deoxyadenosine + L-methionine + Unsulfurated-Sulfur-Acceptors  (cytosol)
   Genes: (AT4G36390 [AT4G36390.1]) or (AT1G72090 [AT1G72090.1])

86. TRNA-URACIL-5--METHYLTRANSFERASE-RXN (TRNA_URACIL_5__METHYLTRANSFERASE_RXN), EC 2.1.1.35
   a tRNA containing uridine at position 54 + S-adenosyl-L-methionine <=> H+ + S-adenosyl-L-homocysteine + a 5-methyluracil54 in tRNA  (cytosol)
   Genes: (AT2G28450 [AT2G28450.1]) or (AT2G28450 [AT2G28450.2]) or (AT3G21300 [AT3G21300.1])

87. 2.1.1.140-RXN (_2_1_1_140_RXN)
   (S)-coclaurine + S-adenosyl-L-methionine <=> H+ + S-adenosyl-L-homocysteine + (S)-N-methylcoclaurine  (cytosol)
   Genes: (AT4G33120 [AT4G33120.1]) or (AT4G33110 [AT4G33110.1]) or (AT4G33110 [AT4G33110.2])

88. 2.1.1.34-RXN (_2_1_1_34_RXN)
   a guanosine18 in tRNA + S-adenosyl-L-methionine <=> H+ + S-adenosyl-L-homocysteine + 2-O-Methylguanosine18  (cytosol)
   Genes: (AT4G17610 [AT4G17610.1]) or (AT5G15390 [AT5G15390.1])

89. RXN-11052 (RXN_11052), EC 1.14.13.112
   H+ + 6-deoxocathasterone + NADPH + oxygen <=> H2O + 6-deoxotyphasterol + NADP+  (cytosol)
   Genes: (ROT3 [CYP90C1]) or (CYP90D1)

90. cis,cis-delta9,27-3-oxo-C46:2-[acyl-carrier protein] reductase (RXN1G_613), EC 1.1.1.100
   a cis,cis-delta9,27-3-hydroxyC46:2-[acp] + NADP+ <=> H+ + a cis,cis-delta9,27-3-oxo-C46:2-[acp] + NADPH  (cytosol)
   Genes: (AT1G54870 [AT1G54870.1]) or (AT1G10310 [AT1G10310.1]) or (AT3G46170 [AT3G46170.1]) or (AT1G24360 [AT1G24360.1]) or (AT3G05260 [AT3G05260.1]) or (AT3G55290 [AT3G55290.1]) or (AT3G55290 [AT3G55290.2]) or (AT3G55310 [AT3G55310.1])

91. cis,cis-delta21,39-3-oxo-C58:2-[acyl-carrier protein] reductase (RXN1G_617), EC 1.1.1.100
   a cis,cis-delta-21,39-3-hydroxy-C58:2-[acyl-carrier-protein] + NADP+ <=> H+ + NADPH + a cis,cis-delta21,39-3-oxo-C58:2-[acp]  (cytosol)
   Genes: (AT1G54870 [AT1G54870.1]) or (AT1G10310 [AT1G10310.1]) or (AT3G46170 [AT3G46170.1]) or (AT1G24360 [AT1G24360.1]) or (AT3G05260 [AT3G05260.1]) or (AT3G55290 [AT3G55290.1]) or (AT3G55290 [AT3G55290.2]) or (AT3G55310 [AT3G55310.1])

92. NADPH--FERRIHEMOPROTEIN-REDUCTASE-RXN (NADPH__FERRIHEMOPROTEIN_REDUCTASE_RXN), EC 1.6.2.4
   H+ + NADPH + Oxidized-hemoproteins <=> Reduced-hemoproteins + NADP+  (cytosol)
   Genes: (ATR1 [AT4G24520.2]) or (ATR1 [AT4G24520.1]) or (ATR2 [AT4G30210.2]) or (AT3G02280 [AT3G02280.1]) or (ATR2 [AT4G30210.1])

93. CARBONYL-REDUCTASE-NADPH-RXN (CARBONYL_REDUCTASE_NADPH_RXN), EC 1.1.1.184
   S-Secondary-Alcohols + NADP+ <=> a ketone + H+ + NADPH  (cytosol)
   Genes: (AT3G03330 [AT3G03330.1]) or (IBR1)

94. RXN-12267 (RXN_12267)
   a ketone + NADP+ <=> H+ + NADPH + Enones  (cytosol)
   Genes: VEP1

95. RXN-4208 (RXN_4208)
   H+ + Demethylated-methyl-acceptors + 24-ethylidenelophenol <=> Methylated-methyl-acceptors + avenasterol  (cytosol)

96. RXN-4181 (RXN_4181)
   H+ + Demethylated-methyl-acceptors + 24-methylenelophenol <=> Methylated-methyl-acceptors + episterol  (cytosol)

97. NUCLEOSIDE-DIPHOSPHATASE-RXN (NUCLEOSIDE_DIPHOSPHATASE_RXN), EC 3.6.1.6
   H2O + Nucleoside-Diphosphates <=> H+ + pI + Nucleoside-Monophosphates  (cytosol)
   Genes: NUDT7

98. Exoribonuclease II (_3_1_13_1_RXN), EC 3.1.13.1
   RNase II degradation substrate mRNA <=> Nucleoside-Monophosphates  (cytosol)
   Genes: (AT3G15080 [AT3G15080.1]) or (AT1G77680 [AT1G77680.1]) or (EMB2763 [AT2G17510.2]) or (EMB2763 [AT2G17510.1]) or (EMB2730 [AT5G02250.1])

99. 3.1.4.1-RXN (_3_1_4_1_RXN)
   H2O + Oligonucleotides <=> Nucleoside-Monophosphates + Oligonucleotides  (cytosol)
   Genes: (AT1G48360 [AT1G48360.1]) or (AT4G29700 [AT4G29700.1]) or (AT4G29680 [AT4G29680.1]) or (AT4G29690 [AT4G29690.1]) or (AT1G48360 [AT1G48360.2])

100. NUCLEOTIDE-PYROPHOSPHATASE-RXN (NUCLEOTIDE_PYROPHOSPHATASE_RXN), EC 3.6.1.9
   Dinucleotide-Nucleic-Acid + H2O <=> 2 H+ + 2 Nucleoside-Monophosphates  (cytosol)
   Genes: (NUDT7 [AT4G12720.3]) or (AT4G29700 [AT4G29700.1]) or (NUDT5 [AT2G04430.1]) or (NUDT6 [AT2G04450.1]) or (AT2G04440 [AT2G04440.1]) or (AT4G29680 [AT4G29680.1]) or (AT4G29690 [AT4G29690.1]) or (NUDT7 [AT4G12720.2]) or (NUDT7 [AT4G12720.1])

101. 3.1.11.1-RXN (_3_1_11_1_RXN)
   H2O + DNAn <=> DNAn + Nucleoside-Monophosphates  (cytosol)
   Genes: (AT1G29630 [AT1G29630.1]) or (AT1G18090 [AT1G18090.2]) or (AT1G29630 [AT1G29630.2]) or (AT1G18090 [AT1G18090.1]) or (AT1G29630 [AT1G29630.3])

102. 3.1.21.7-RXN (_3_1_21_7_RXN)
   H2O + DNAn <=> 3-Hydroxy-Terminated-DNAs + 5-Phospho-terminated-DNAs  (cytosol)
   Genes: (AT4G31150 [AT4G31150.2]) or (AT4G31150 [AT4G31150.1])

103. 3.2.2.23-RXN (_3_2_2_23_RXN)
   H2O + DNA-containing-diamino-hydro-formamidops <=> 2,6-diamino-4-hydroxy-5-formamidopyrimidine + DNAn  (cytosol)
   Genes: (MMH-1 [AT1G52500.2]) or (MMH-1 [AT1G52500.1])

104. 3.1.21.3-RXN (_3_1_21_3_RXN)
   DNAn + ATP <=> ADP + Double-Stranded-DNA-with-terminal-PO4s + pI  (cytosol)
   Genes: (CHR11 [AT3G06400.1]) or (CHR11 [AT3G06400.2]) or (CHR11 [AT3G06400.3]) or (CHR17 [AT5G18620.1]) or (CHR17 [AT5G18620.2])

105. DNA-DIRECTED-DNA-POLYMERASE-RXN (DNA_DIRECTED_DNA_POLYMERASE_RXN), EC 2.7.7.7
   DNAn + Deoxy-Ribonucleoside-Triphosphates <=> diphosphate + DNAn  (cytosol)
   Genes: (AT5G63960 [AT5G63960.1]) or (AT3G52050 [AT3G52050.3]) or (POLGAMMA2 [AT1G50840.1]) or (POLD2 [AT2G42120.2]) or (AT3G52050 [AT3G52050.4]) or (DPB2 [AT5G22110.1]) or (REV1 [AT5G44750.2]) or (AT4G24790 [AT4G24790.1]) or (ICU2 [AT5G67100.1]) or (TIL2 [AT2G27120.1]) or (AT3G52050 [AT3G52050.2]) or (AT3G52050 [AT3G52050.5]) or (AT4G24790 [AT4G24790.2]) or (POLGAMMA1 [AT3G20540.1]) or (AT1G49980 [AT1G49980.1]) or (REV3 [AT1G67500.2]) or (AT1G14460 [AT1G14460.1]) or (POLGAMMA1 [AT3G20540.2]) or (AT5G53770 [AT5G53770.1]) or (AT4G18820 [AT4G18820.1]) or (AT5G63960 [AT5G63960.2]) or (AT5G45720 [AT5G45720.1]) or (REV1 [AT5G44750.1]) or (TIL1 [AT1G08260.1]) or (POLH [AT5G44740.2]) or (STI [AT2G02480.1]) or (REV3 [AT1G67500.1]) or (AT4G32700 [AT4G32700.2]) or (AT5G45720 [AT5G45720.2]) or (AT3G52050 [AT3G52050.1]) or (Pol{lambda} [AT1G10520.1]) or (POLD2 [AT2G42120.1]) or (POLH [AT5G44740.1])

106. 3.2.2.21-RXN (_3_2_2_21_RXN)
   H2O + Alkylated-DNAs <=> DNAn + Alkylated-Bases  (cytosol)
   Genes: (AT1G75230 [AT1G75230.1]) or (AT3G12040 [AT3G12040.1]) or (AT1G19480 [AT1G19480.1]) or (AT1G19480 [AT1G19480.2]) or (AT3G50880 [AT3G50880.1]) or (AT1G75230 [AT1G75230.2])

107. RNA-DIRECTED-DNA-POLYMERASE-RXN (RNA_DIRECTED_DNA_POLYMERASE_RXN), EC 2.7.7.49
   DNAn + Deoxy-Ribonucleoside-Triphosphates <=> diphosphate + DNAn  (cytosol)
   Genes: (ATMG00520.1) or (ATMG00810.1) or (TERT [AT5G16850.1])

108. 3.1.26.4-RXN (_3_1_26_4_RXN)
   RNA-DNA-hybrids + H2O <=> Nucleoside-Monophosphates + DNA-Holder  (cytosol)
   Genes: (AT2G25100 [AT2G25100.1]) or (AT2G25100 [AT2G25100.2])

109. RXN0-6479 (RXN0_6479), EC 3.1.13.1
   a tRNA precursor with a 5' extension and a long 3' trailer <=> Nucleoside-Monophosphates + a tRNA precursor with a 5' extension and a short 3' extension  (cytosol)
   Genes: (AT3G15080 [AT3G15080.1]) or (AT1G77680 [AT1G77680.1]) or (EMB2763 [AT2G17510.2]) or (EMB2763 [AT2G17510.1]) or (EMB2730 [AT5G02250.1])

110. RXN0-6485 (RXN0_6485), EC 3.1.26.12
   a polycistronic tRNA precursor <=> a tRNA precursor with a 5' extension and a short 3' extension + a polycistronic tRNA precursor  (cytosol)
   Genes: (RNEE/G [AT2G04270.5]) or (RNEE/G [AT2G04270.4]) or (RNEE/G [AT2G04270.2]) or (RNEE/G [AT2G04270.3]) or (RNEE/G [AT2G04270.1])

111. 3.1.27.9-RXN (_3_1_27_9_RXN)
   a polycistronic tRNA precursor <=> Pre-tRNA-3-prime-half-molecules + Pre-tRNA-5-prime-half-molecules + a tRNA intron with a 2',3'-cyclic phosphate and a 5'-hydroxyl terminus  (cytosol)
   Genes: (SEN1 [AT3G45590.1]) or (AT3G45577 [AT3G45577.1]) or (SEN2 [AT5G60230.1]) or (SEN1 [AT3G45590.2]) or (SEN2 [AT5G60230.2])

112. RXN0-6478 (RXN0_6478), EC 3.1.26.12
   a polycistronic tRNA precursor <=> a tRNA precursor with a 5' extension and a long 3' trailer + a polycistronic tRNA precursor  (cytosol)
   Genes: (RNEE/G [AT2G04270.5]) or (RNEE/G [AT2G04270.4]) or (RNEE/G [AT2G04270.2]) or (RNEE/G [AT2G04270.3]) or (RNEE/G [AT2G04270.1])

113. RXN0-4222 (RXN0_4222), EC 3.1.13.1
   a tRNA precursor with a 5' extension and a long 3' trailer <=> Ribonucleoside-Monophosphates + a tRNA precursor with a 5' extension  (cytosol)
   Genes: (AT3G15080 [AT3G15080.1]) or (AT1G77680 [AT1G77680.1]) or (EMB2763 [AT2G17510.2]) or (EMB2763 [AT2G17510.1]) or (EMB2730 [AT5G02250.1])

114. RXN0-6480 (RXN0_6480), EC 3.1.26.5
   a tRNA precursor with a 5' extension <=> an uncharged tRNA + a single-stranded RNA  (cytosol)
   Genes: (GAF1 [AT5G59980.1]) or (GAF1 [AT5G59980.2])

115. 3.1.26.3-RXN (_3_1_26_3_RXN)
   RNase III mRNA processing substrate <=> 2 a single-stranded RNA + RNase III processing product mRNA  (cytosol)
   Genes: (DCL4 [AT5G20320.1]) or (DCL2 [AT3G03300.2]) or (AT2G48121 [AT2G48121.1]) or (DCL3 [AT3G43920.3]) or (DCL1 [AT1G01040.2]) or (DCL3 [AT3G43920.1]) or (AT2G48121 [AT2G48121.2]) or (AT4G37510 [AT4G37510.1]) or (DCL4 [AT5G20320.2]) or (DCL3 [AT3G43920.2]) or (DCL2 [AT3G03300.1]) or (DCL2 [AT3G03300.3]) or (DCL1 [AT1G01040.1])

116. 3.1.26.12-RXN (_3_1_26_12_RXN)
   RNase E degradation substrate mRNA <=> a single-stranded RNA  (cytosol)
   Genes: (RNEE/G [AT2G04270.5]) or (RNEE/G [AT2G04270.4]) or (RNEE/G [AT2G04270.2]) or (RNEE/G [AT2G04270.3]) or (RNEE/G [AT2G04270.1])

117. RXN0-6521 (RXN0_6521), EC 3.1.26.12
   RNase E mRNA processing substrate <=> a single-stranded RNA + RNase E processing product mRNA  (cytosol)
   Genes: (RNEE/G [AT2G04270.5]) or (RNEE/G [AT2G04270.4]) or (RNEE/G [AT2G04270.2]) or (RNEE/G [AT2G04270.3]) or (RNEE/G [AT2G04270.1])

118. RXN0-6523 (RXN0_6523), EC 3.1.26.12
   RNase G degradation substrate mRNA <=> 2 a single-stranded RNA  (cytosol)
   Genes: (RNEE/G [AT2G04270.5]) or (RNEE/G [AT2G04270.4]) or (RNEE/G [AT2G04270.2]) or (RNEE/G [AT2G04270.3]) or (RNEE/G [AT2G04270.1])

119. RXN0-6522 (RXN0_6522), EC 3.1.26.12
   9S rRNA <=> 2 a single-stranded RNA + 5S-rRNAs  (cytosol)
   Genes: (RNEE/G [AT2G04270.5]) or (RNEE/G [AT2G04270.4]) or (RNEE/G [AT2G04270.2]) or (RNEE/G [AT2G04270.3]) or (RNEE/G [AT2G04270.1])

120. 3.1.26.5-RXN (_3_1_26_5_RXN)
   a tRNA precursor with a 5' extension and a short 3' extension <=> a single-stranded RNA + a tRNA precursor with a short 3' extension  (cytosol)
   Genes: (GAF1 [AT5G59980.1]) or (GAF1 [AT5G59980.2])